Chloroalkane and chloroalkene degradation in Neisseria meningitidis serogroup A (strain WUE 2594)
Subsystem of Path2Models BMID000000142838, a genome-scale metabolic model of Neisseria meningitidis serogroup A (strain WUE 2594). It holds 2 reactions and 2 genes.
The model assigns no subsystems; reactions are grouped by the KEGG pathway of their KEGG reaction, so a group may be only a fragment of its pathway. Arrows are two-way because the pipeline did not curate directions.

reaction | equation | compartment | EC | gene rule | PMID
trans-3-Chloro-2-propene-1-ol:NAD+ oxidoreductase | H(+) + NADH(2-) + trans-3-Chloroallyl aldehyde ⇌ 3-chloroprop-2-en-1-ol + NAD(+) | intracellular | 1.1.1.1 | NMAA_0389 or NMAA_1035 | -
cis-3-chloro-2-propene-1-ol:NAD+ oxidoreductase | H(+) + NADH(2-) + cis-3-Chloroallyl aldehyde ⇌ cis-3-chloroprop-2-en-1-ol + NAD(+) | intracellular | 1.1.1.1 | NMAA_0389 or NMAA_1035 | -